One subsystem of BiGGr 562_61462, a genome-scale metabolic model of Escherichia coli (genome 562.61462): 16 reactions and 16 genes.
The model file names no subsystems; reactions are grouped by the subsystem or pathway that their identifiers have in BiGG, VMH, KEGG or MetaCyc, so a group may be only a fragment of its pathway.

reaction | equation | compartment | EC | gene rule | PMID
3-isopropylmalate dehydrogenase | (2R,3S)-3-isopropylmalate(2-) + NAD(1-) → (2S)-2-isopropyl-3-oxosuccinate(2-) + hydron + NADH(2-) | cytosol | 1.1.1.85 | NKLFFJBJ_00239 or NKLFFJBJ_02142 | -
2-Oxo-4-methyl-3-carboxypentanoate decarboxylation | (2S)-2-isopropyl-3-oxosuccinate(2-) + hydron → 4-methyl-2-oxopentanoate + CO2 | cytosol | 1.1.1.85 | none (spontaneous) | -
leucine transaminase (irreversible) | 4-methyl-2-oxopentanoate + L-glutamate(1-) → 2-oxoglutarate(2-) + L-leucine zwitterion | cytosol | 2.6.1.42, 2.6.1.6, 2.6.1.67 | NKLFFJBJ_04314 or NKLFFJBJ_04625 | -
isoleucine transaminase | 2-oxoglutarate(2-) + L-isoleucine zwitterion ⇌ (S)-3-methyl-2-oxovalerate + L-glutamate(1-) | cytosol | 2.6.1.42 | NKLFFJBJ_04314 | -
valine transaminase | 2-oxoglutarate(2-) + L-valine zwitterion ⇌ 3-methyl-2-oxobutanoate + L-glutamate(1-) | cytosol | 2.6.1.42, 2.6.1.6 | NKLFFJBJ_04314 | -
2-isopropylmalate synthase | 3-methyl-2-oxobutanoate + acetyl-CoA(4-) + H2O → (2S)-2-isopropylmalate(2-) + coenzyme A(4-) + hydron | cytosol | 2.3.3.13 | NKLFFJBJ_00240 | -
2-isopropylmalate hydratase | 2-isopropylmaleate(2-) + H2O ⇌ (2S)-2-isopropylmalate(2-) | cytosol | 4.2.1.33 | NKLFFJBJ_00237 and NKLFFJBJ_00238 | -
2-aceto-2-hydroxybutanoate synthase | 2-oxobutanoate + hydron + pyruvate → (S)-2-acetyl-2-hydroxybutanoate + CO2 | cytosol | 2.2.1.6 | (NKLFFJBJ_04210 and NKLFFJBJ_04211) or (NKLFFJBJ_00242 and NKLFFJBJ_00243) | -
ketol-acid reductoisomerase (2-Acetolactate) | (S)-2-acetyl-2-hydroxybutanoate + hydron + NADPH(4-) ⇌ (2R,3R)-2,3-dihydroxy-3-methylpentanoate + NADP(3-) | cytosol | 1.1.1.86 | NKLFFJBJ_04318 | -
Dihydroxy-acid dehydratase (2,3-dihydroxy-3-methylpentanoate) | (2R,3R)-2,3-dihydroxy-3-methylpentanoate → (S)-3-methyl-2-oxovalerate + H2O | cytosol | 4.2.1.9 | NKLFFJBJ_04315 | -
ketol-acid reductoisomerase (2,3-dihydroxy-3-methylbutanoate) | (R)-2,3-dihydroxy-3-methylbutanoate + NADP(3-) ⇌ (2S)-2-hydroxy-2-methyl-3-oxobutanoate + hydron + NADPH(4-) | cytosol | 1.1.1.383, 1.1.1.86 | NKLFFJBJ_04318 | -
acetolactate synthase | hydron + 2 pyruvate → (2S)-2-hydroxy-2-methyl-3-oxobutanoate + CO2 | cytosol | 2.2.1.6 | (NKLFFJBJ_00242 and NKLFFJBJ_00243) or (NKLFFJBJ_04210 and NKLFFJBJ_04211) | -
Valine-pyruvate aminotransferase | 3-methyl-2-oxobutanoate + L-alanine ⇌ pyruvate + L-valine zwitterion | cytosol | 2.6.1.66 | NKLFFJBJ_04085 | -
dihydroxy-acid dehydratase (2,3-dihydroxy-3-methylbutanoate) | (R)-2,3-dihydroxy-3-methylbutanoate → 3-methyl-2-oxobutanoate + H2O | cytosol | 4.2.1.9 | NKLFFJBJ_04315 | -
3-isopropylmalate dehydratase | (2R,3S)-3-isopropylmalate(2-) ⇌ 2-isopropylmaleate(2-) + H2O | cytosol | 4.2.1.33 | NKLFFJBJ_00237 and NKLFFJBJ_00238 | -
L-threonine deaminase | L-threonine zwitterion → 2-oxobutanoate + ammonium | cytosol | 4.3.1.19 | NKLFFJBJ_04316 or NKLFFJBJ_03587 | -

Genes: NKLFFJBJ_04314, NKLFFJBJ_00237, NKLFFJBJ_00238, NKLFFJBJ_04210, NKLFFJBJ_04211, NKLFFJBJ_00242, NKLFFJBJ_00243, NKLFFJBJ_04315, NKLFFJBJ_04625, NKLFFJBJ_00239, NKLFFJBJ_02142, NKLFFJBJ_04318, NKLFFJBJ_00240, NKLFFJBJ_04316, NKLFFJBJ_03587, NKLFFJBJ_04085

Subsystem: Valine, leucine, and isoleucine metabolism